# Cardiolipin Biosynthesis CL(a-13:0/20:0/20:0/i-24:0) (SMP0328577)

Organism: Mus musculus
Category: Metabolite Pathway / Metabolic

## Description
Cardiolipin (CL) is an important component of the inner mitochondrial membrane where it constitutes about 20% of the total lipid composition. It is essential for the optimal function of numerous enzymes that are involved in mitochondrial energy metabolism (Wikipedia). Cardiolipin biosynthesis occurs mainly in the mitochondria, but there also exists an alternative synthesis route for CDP-diacylglycerol that takes place in the endoplasmic reticulum. This second route may supplement this pathway. All membrane-localized enzymes are coloured dark green in the image. First, dihydroxyacetone phosphate (or glycerone phosphate) from glycolysis is used by the cytosolic enzyme glycerol-3-phosphate dehydrogenase [NAD(+)] to synthesize sn-glycerol 3-phosphate. Second, the mitochondrial outer membrane enzyme glycerol-3-phosphate acyltransferase esterifies an acyl-group to the sn-1 position of sn-glycerol 3-phosphate to form 1-acyl-sn-glycerol 3-phosphate (lysophosphatidic acid or LPA). Third, the enzyme 1-acyl-sn-glycerol-3-phosphate acyltransferase converts LPA into phosphatidic acid (PA or 1,2-diacyl-sn-glycerol 3-phosphate) by esterifying an acyl-group to the sn-2 position of the glycerol backbone. PA is then transferred to the inner mitochondrial membrane to continue cardiolipin synthesis. Fourth, magnesium-dependent phosphatidate cytidylyltransferase catalyzes the conversion of PA into CDP-diacylglycerol. Fifth, CDP-diacylglycerol--glycerol-3-phosphate 3-phosphatidyltransferase synthesizes phosphatidylglycerophosphate (PGP). Sixth, phosphatidylglycerophosphatase and protein-tyrosine phosphatase dephosphorylates PGP to form phosphatidylglycerol (PG). Last, cardiolipin synthase catalyzes the synthesis of cardiolipin by transferring a phosphatidyl group from a second CDP-diacylglycerol to PG. It requires a divalent metal cation cofactor.

## References
PMID 3027100, PMID 3755721, PMID 3015943, PMID 1721057, PMID 16682971, PMID 16141072